Gut microbiome atlas model msp_0186: Lysine degradation
Organism: [Clostridium] sp. CAG:299 (metagenomic species pangenome msp_0186)
3 reactions.
The model file names no subsystems; reactions are grouped by the subsystem or pathway that their identifiers have in BiGG, VMH, KEGG or MetaCyc, so a group may be only a fragment of its pathway.

1. L-Lysine carboxy-lyase (rxn00322), EC 4.1.1.18
   L-Lysine + H+ → CO2 + Cadaverine  (cytosol)

2. 5,10-Methylenetetrahydrofolate:glycine hydroxymethyltransferase (rxn02351), EC 2.1.2.1, 4.1.2.-
   Glycine + 4-Trimethylammoniobutanal ⇌ 3-Hydroxy-N6,N6,N6-trimethyl-L-lysine  (cytosol)

3. D-Lysine:2-oxocarboxylate aminotransferase (rxn11968), EC 2.6.1.21
   D-Lysine + 2-Oxo acid ⇌ H+ + 2-Oxo-6-aminocaproate + D-Amino acid  (cytosol)